One subsystem of AGORA2 Escherichia coli O55 H7 str CB9615, a genome-scale metabolic model of Escherichia coli O55 H7 str CB9615, version 2.01: 11 reactions and 12 genes.

- 2 Acetyl-CoA ⇌ Acetoacetyl-CoA + CoA in the cytosol. Acetyl Coenzyme A C-Acetyltransferase (EC 2.3.1.9), encoded by (G2583_RS14800 or G2583_RS23900) or (G2583_RS14800 or G2583_RS18000 or G2583_RS23900).
- chorismate + L-glutamine → anthranilate + L-glutamate + H+ + Pyruvate in the cytosol. anthranilate synthase (EC 4.1.3.27), encoded by 701177.3.1593_2_5.peg or 701177.3.1594_1.peg.
- anthranilate + 5-Phospho-alpha-D-ribose 1-diphosphate → Diphosphate + N-(5-Phospho-D-ribosyl)anthranilate in the cytosol. anthranilate phosphoribosyltransferase (EC 2.4.2.18), encoded by 701177.3.1593_2_5.peg.
- N-(5-Phospho-D-ribosyl)anthranilate ⇌ 1-(2-Carboxyphenylamino)-1-deoxy-D-ribulose 5-phosphate in the cytosol. phosphoribosylanthranilate isomerase (EC 5.3.1.24), encoded by 701177.3.1592_9_6.peg.
- 1-(2-Carboxyphenylamino)-1-deoxy-D-ribulose 5-phosphate + H+ → C-(3-Indolyl)-glycerol 3-phosphate + CO2 + H2O in the cytosol. indole-3-glycerol-phosphate synthase (EC 4.1.1.48), encoded by 701177.3.1592_9_6.peg.
- C-(3-Indolyl)-glycerol 3-phosphate + L-serine → Glyceraldehyde 3-phosphate + H2O + L-tryptophan in the cytosol. tryptophan synthase (indoleglycerol phosphate) (EC 4.2.1.20), encoded by 701177.3.1590_10.peg or 701177.3.1591_11.peg.
- C-(3-Indolyl)-glycerol 3-phosphate ⇌ Glyceraldehyde 3-phosphate + Indole in the cytosol. (1S,2R)-1-C-(indol-3-yl)glycerol 3-phosphate (EC 4.2.1.20), encoded by G2583_RS08140 and G2583_RS08145.
- Indole + L-serine → H2O + L-tryptophan in the cytosol. tryptophan synthase (indole) (EC 4.2.1.122, 4.2.1.20), encoded by G2583_RS08140 and G2583_RS08145.
- O2 + L-tryptophan → CO2 + H2O + Indole-3-acetamide in the cytosol. Tryptophan 2-monooxygenase (EC 1.13.12.3), no gene assigned.
- H2O + L-tryptophan → Indole + Ammonium + Pyruvate in the cytosol. Tryptophanase (L-tryptophan) irreversible, no gene assigned.
- chorismate + Ammonium → anthranilate + H2O + H+ + Pyruvate in the cytosol. anthranilate synthase 2 (EC 4.1.3.27), encoded by G2583_RS08155 and G2583_RS08160.

Genes: G2583_RS14800, G2583_RS23900, G2583_RS18000, 701177.3.1593_2_5.peg, 701177.3.1594_1.peg, G2583_RS08155, G2583_RS08160, 701177.3.1592_9_6.peg, 701177.3.1590_10.peg, 701177.3.1591_11.peg, G2583_RS08140, G2583_RS08145

Subsystem: Tryptophan metabolism